Pentose phosphate pathway in Gardnerella vaginalis
Subsystem of 2702.191 (emmamglass/Gardnerella_Pangenome), a genome-scale metabolic model of Gardnerella vaginalis. It holds 17 reactions and 23 genes.
The model file names no subsystems; reactions are grouped by the subsystem or pathway that their identifiers have in BiGG, VMH, KEGG or MetaCyc, so a group may be only a fragment of its pathway.
The model names genes by KEGG entries, such as gvh:HMPREF9231_0080. These are probably homologs, not this organism's own genes.

reaction | equation | compartment | EC | gene rule | PMID
Ribokinase | D-Ribose + ATP ⇌ ribose-5-phosphate + ADP + H+ | cytosol | 2.7.1.15 | gvh:HMPREF9231_0080 or gvg:HMPREF0421_21161 or phau:PH4a_17015 or gvh:HMPREF9231_0149 or mbj:KQ51_01759 | -
5-phosphoribose pyrophosphorylase | ATP + ribose-5-phosphate ⇌ PRPP + AMP + H+ | cytosol | 2.7.6.1 | gvg:HMPREF0421_21160 or gvh:HMPREF9231_0708 | -
5-phosphoribose isomerase | ribose-5-phosphate ⇌ D-Ribulose5-phosphate | cytosol | 5.3.1.6 | gvh:HMPREF9231_1170 | -
Phosphogluconate Dehydrogenase (Decarboxylating) | 6-Phospho-D-gluconate + NADP ⇌ NADPH + CO2 + D-Ribulose5-phosphate | cytosol | 1.1.1.351, 1.1.1.44 | snu:SPNA45_01674 or gvg:HMPREF0421_20299 or gvh:HMPREF9231_0192 | -
Erythrose-4-Phosphate Epimerase | D-Ribulose5-phosphate ⇌ D-Xylulose5-phosphate | cytosol | 5.1.3.1 | gvg:HMPREF0421_20813 | -
D-Xylulose 5-Phosphate D-Glyceraldehyde-3-Phosphate-Lyase (Adding Phosphate; Acetyl-Phosphate-Forming) | D-Xylulose5-phosphate + Phosphate → H2O + Glyceraldehyde3-phosphate + Acetylphosphate | cytosol | 4.1.2.22, 4.1.2.9 | gvg:HMPREF0421_20576 | -
2-Deoxy-D-Ribose-5-Phosphate Acetaldehyde-Lyase (D-Glyceraldehyde-3-Phosphate-Forming) | deoxyribose-5-phosphate ⇌ Acetaldehyde + Glyceraldehyde3-phosphate | cytosol | 4.1.2.4 | gvh:HMPREF9231_0152 | -
Transketolase | D-Xylulose5-phosphate + alpha-D-Ribose 5-phosphate ⇌ Sedoheptulose7-phosphate + Glyceraldehyde3-phosphate | cytosol | 2.2.1.1 | gvg:HMPREF0421_20791 | -
D-Fructose 6-phosphate:D-glyceraldehyde-3-phosphate glycolaldehyde transferase | D-Xylulose5-phosphate + D-Erythrose4-phosphate ⇌ Glyceraldehyde3-phosphate + 6-O-phosphonato-beta-D-fructofuranose | cytosol | 2.2.1.1 | gvg:HMPREF0421_20791 | -
Transaldolase | Glyceraldehyde3-phosphate + Sedoheptulose7-phosphate ⇌ D-fructose-6-phosphate + D-Erythrose4-phosphate | cytosol | 2.2.1.2 | gvg:HMPREF0421_20790 | -
D-Arabino-Hex-3-Ulose-6-Phosphate Isomerase | D-arabino-6-Phospho-hex-3-ulose ⇌ 6-O-phosphonato-beta-D-fructofuranose | cytosol | 5.3.1.27 | gvg:HMPREF0421_21239 | -
Phosphoglucomutase | Ribose 1-phosphate ⇌ alpha-D-Ribose 5-phosphate | cytosol | 5.4.2.2, 5.4.2.7 | gvh:HMPREF9231_1168 or jaz:YQ44_22100 or stur:STURON_00823 | -
2-Deoxy-D-ribose 1-phosphate 1,5-phosphomutase | deoxyribose-1-phosphate ⇌ deoxyribose-5-phosphate | cytosol | 5.4.2.7 | jaz:YQ44_22100 | -
Deoxyribokinase | deoxyribose-5-phosphate + ADP + H+ ⇌ Thyminose + ATP | cytosol | 2.7.1.15 | gvh:HMPREF9231_0080 or gvg:HMPREF0421_21161 or phau:PH4a_17015 or gvh:HMPREF9231_0149 or mbj:KQ51_01759 | -
Gluconokinase | GLCN + ATP ⇌ ADP + H+ + 6-Phospho-D-gluconate | cytosol | 2.7.1.12 | gvg:HMPREF0421_20297 | -
6-Phosphogluconolactonase | 6-phospho-D-glucono-1-5-lactone + H2O ⇌ H+ + 6-Phospho-D-gluconate | cytosol | 3.1.1.31 | gvg:HMPREF0421_21328 | -
6-phosphoglucose dehydrogenase | NADP + beta-D-Glucose 6-phosphate ⇌ NADPH + H+ + 6-phospho-D-glucono-1-5-lactone | cytosol | 1.1.1.49 | gvg:HMPREF0421_21326 | -

Genes: gvh:HMPREF9231_0080, gvg:HMPREF0421_21161, phau:PH4a_17015, gvh:HMPREF9231_0149, mbj:KQ51_01759, gvh:HMPREF9231_0152, gvg:HMPREF0421_21160, gvh:HMPREF9231_0708, gvh:HMPREF9231_1170, gvg:HMPREF0421_21239, gvh:HMPREF9231_1168, jaz:YQ44_22100, stur:STURON_00823, snu:SPNA45_01674, gvg:HMPREF0421_20299, gvh:HMPREF9231_0192, gvg:HMPREF0421_20576, gvg:HMPREF0421_20791, gvg:HMPREF0421_20813, gvg:HMPREF0421_21328, gvg:HMPREF0421_20790, gvg:HMPREF0421_20297, gvg:HMPREF0421_21326